Cardiolipin Biosynthesis CL(10:0/i-20:0/i-21:0/25:0) (SMP0256739)

Organism: Mus musculus
Category: Metabolite Pathway / Metabolic

Description:
Cardiolipin (CL) is an important component of the inner mitochondrial membrane where it constitutes about 20% of the total lipid composition. It is essential for the optimal function of numerous enzymes that are involved in mitochondrial energy metabolism (Wikipedia). Cardiolipin biosynthesis occurs mainly in the mitochondria, but there also exists an alternative synthesis route for CDP-diacylglycerol that takes place in the endoplasmic reticulum. This second route may supplement this pathway. All membrane-localized enzymes are coloured dark green in the image. First, dihydroxyacetone phosphate (or glycerone phosphate) from glycolysis is used by the cytosolic enzyme glycerol-3-phosphate dehydrogenase [NAD(+)] to synthesize sn-glycerol 3-phosphate. Second, the mitochondrial outer membrane enzyme glycerol-3-phosphate acyltransferase esterifies an acyl-group to the sn-1 position of sn-glycerol 3-phosphate to form 1-acyl-sn-glycerol 3-phosphate (lysophosphatidic acid or LPA). Third, the enzyme 1-acyl-sn-glycerol-3-phosphate acyltransferase converts LPA into phosphatidic acid (PA or 1,2-diacyl-sn-glycerol 3-phosphate) by esterifying an acyl-group to the sn-2 position of the glycerol backbone. PA is then transferred to the inner mitochondrial membrane to continue cardiolipin synthesis. Fourth, magnesium-dependent phosphatidate cytidylyltransferase catalyzes the conversion of PA into CDP-diacylglycerol. Fifth, CDP-diacylglycerol--glycerol-3-phosphate 3-phosphatidyltransferase synthesizes phosphatidylglycerophosphate (PGP). Sixth, phosphatidylglycerophosphatase and protein-tyrosine phosphatase dephosphorylates PGP to form phosphatidylglycerol (PG). Last, cardiolipin synthase catalyzes the synthesis of cardiolipin by transferring a phosphatidyl group from a second CDP-diacylglycerol to PG. It requires a divalent metal cation cofactor.

Reactions among these elements:
1. Dihydroxyacetone phosphate + NADH => Glycerol 3-phosphate + NAD; catalysed by Glycerol-3-phosphate dehydrogenase [NAD(+)], cytoplasmic (Gpd1)
2. Decanoyl-CoA + Glycerol 3-phosphate => Coenzyme A + LysoPA(10:0/0:0); catalysed by Glycerol-3-phosphate acyltransferase (Gpam), glycerol-3-phosphate acyltransferase
3. LysoPA(10:0/0:0) + Isoeicosanoyl-CoA => Coenzyme A + PA(10:0/i-20:0); catalysed by 1-Acyl-sn-glycerol-3-phosphate acyltransferase epsilon

Proteins:
Glycerol-3-phosphate dehydrogenase [NAD(+)], cytoplasmic (Gpd1, P13707); Glycerol-3-phosphate dehydrogenase [NAD(+)], cytoplasmic (Gpd1, Q5DTS5); 1-Acyl-sn-glycerol-3-phosphate acyltransferase epsilon (Agpat5, Q9D1E8); 1-acyl-sn-glycerol-3-phosphate acyltransferase epsilon (Agpat5, Q8CGN6); Phosphatidate cytidylyltransferase 2 (Cds2, Q99L43); Phosphatidate cytidylyltransferase 2 (Cds2, Q6NSU1); CDP-diacylglycerol--glycerol-3-phosphate 3-phosphatidyltransferase, mitochondrial (Pgs1, Q8BHF7); CDP-diacylglycerol--glycerol-3-phosphate 3-phosphatidyltransferase, mitochondrial (Pgs1, Q8R4R7); Phosphatidylglycerophosphatase and protein-tyrosine phosphatase 1 (Ptpmt1, Q66GT5); Phosphatidylglycerophosphatase and protein-tyrosine phosphatase 1 (Ptpmt1, Q9D622); Glycerol-3-phosphate acyltransferase

Genes in the diagram:
Gpam

Metabolites:
Coenzyme A; Cytidine monophosphate; Cytidine triphosphate; Decanoyl-CoA; Dihydroxyacetone phosphate; Glycerol 3-phosphate; Hydrogen Ion; Isoeicosanoyl-CoA; LysoPA(10:0/0:0); NAD; NADH; PA(10:0/i-20:0); PG(16:0/16:0); Phosphate; Pyrophosphate; Water

References:
PMID 3027100, PMID 3755721, PMID 3015943, PMID 1721057, PMID 16682971, PMID 16141072